1419876.0 (lanl/friendlyNets): Reactions with no subsystem (part 1 of 2)
Organism: Blastomonas sp. CACIA14H2
301 reactions and 220 genes.

reaction | equation | compartment | EC | gene rule | PMID
rxn05250_c0: FACOAL160(ISO) | fa6 + ATP + CoA -> AMP + fa6coa + PPi | cytosol | 6.2.1.3 | ESZ88241.1 or ESZ88108.1 or ESZ88797.1 or ESZ86620.1 or ESZ86356.1 or ESZ87161.1 or ESZ88124.1 or ESZ88905.1 or ESZ85757.1 or ESZ87550.1 or ESZ87757.1 or ESZ88805.1 | -
rxn05457_c0: [Acyl-carrier-protein] acetyltransferase | Myristoyl-ACP + CoA <-> Myristoyl-CoA + ACP | cytosol | - | ESZ88675.1 | -
rxn05459_c0: stearyl-ACP:[acyl-carrier-protein] transferase | Octodecanoyl-ACP + CoA + H+ <-> strcoa + ACP | cytosol | 2.3.1.3 | ESZ88675.1 | -
rxn08017_c0: acyl-[acyl-carrier-protein] synthetase  (n-C16:1) | ATP + ACP + hexadecenoate -> Hexadecenoyl-ACP + PPi + AMP + 2 H+ | cytosol | 6.2.1.20 | ESZ88835.1 or ESZ88677.1 | -
rxn08020_c0: laurate-[acyl-carrier-protein] ligase | ATP + ddca + ACP -> PPi + AMP + H+ + Dodecanoyl-ACP | cytosol | 6.2.1.20 | ESZ88835.1 or ESZ88677.1 | -
rxn08546_c0: glycerol-3-phosphate acyltransferase (C12:0) | Glycerol-3-phosphate + Dodecanoyl-ACP -> ACP + 1-dodecanoyl-sn-glycerol 3-phosphate | cytosol | 2.3.1.15 | ESZ88835.1 or ESZ88677.1 | -
rxn08015_c0: acyl-[acyl-carrier-protein] synthetase  (n-C14:1) | ATP + ACP + tetradecenoate -> PPi + AMP + 2 H+ + Tetradecenoyl-ACP | cytosol | 6.2.1.20 | ESZ88835.1 or ESZ88677.1 | -
rxn08548_c0: glycerol-3-phosphate acyltransferase (C14:1) | Tetradecenoyl-ACP + 2 H+ + Glycerol-3-phosphate -> ACP + 1-tetradec-7-enoyl-sn-glycerol 3-phosphate | cytosol | 2.3.1.15 | ESZ88835.1 or ESZ88677.1 | -
bio1: biomass | 0.0311453 Phosphatidylglycerol dioctadecanoyl + 0.0250106 core oligosaccharide lipid A + 0.00280616 Ca2+ + 0.0311453 Stearoylcardiolipin (B. subtilis) + 0.00280616 Cl- + 0.00280616 Calomide + 0.00280616 Tetrahydrofolate + 0.00280616 Ubiquinone-8 + 0.00280616 Heme + 0.00280616 Fe2+ + 0.0250106 Peptidoglycan polymer (n subunits) + 0.00280616 Menaquinone 8 + 0.00280616 Riboflavin + 0.00280616 NAD + 0.00280616 Siroheme + 40.1102 ATP + 0.219088 L-Glutamate + 0.0908319 UTP + 0.00280616 FMN + 0.00280616 Spermidine + 0.00280616 CoA + 0.0311453 phosphatidylethanolamine dioctadecanoyl + 0.00280616 Sulfate + 0.427934 L-Alanine + DNA replication + 0.00280616 Mn2+ + 0.00280616 Zn2+ + 0.211073 L-Threonine + 0.00280616 10-Formyltetrahydrofolate + 0.00280616 Pyridoxal phosphate + 0.00280616 BIOT + 0.00280616 ACP + 0.246697 L-Arginine + 0.00280616 S-Adenosyl-L-methionine + 0.0157642 TTP + Protein biosynthesis + 0.135407 GTP + 0.375389 L-Leucine + 0.00280616 GSH + 0.00280616 Co2+ + 0.00280616 Cu2+ + 0.200831 L-Aspartate + 0.184355 L-Proline + 0.0841036 CTP + 0.00280616 2-Demethylmenaquinone 8 + 0.241799 L-Isoleucine + 0.219088 L-Glutamine + 0.00280616 NADP + 0.00280616 5-Methyltetrahydrofolate + 0.50987 Glycine + 0.154519 L-Phenylalanine + RNA transcription + 0.00280616 Putrescine + 0.0162769 dCTP + 0.200831 L-Asparagine + 0.127801 L-Methionine + 0.00280616 UDP-N-acetylglucosamine + 0.0157642 dATP + 0.352233 L-Valine + 0.0250106 Bactoprenyl diphosphate + 0.120677 L-Tyrosine + 0.0472019 L-Tryptophan + 0.0162769 dGTP + 0.00280616 fe3 + 0.0761465 L-Cysteine + 0.00280616 TPP + 0.0792636 L-Histidine + 35.5403 H2O + 0.00280616 FAD + 0.179456 L-Serine + 0.00280616 K+ + 0.285438 L-Lysine + 0.00280616 Mg -> Biomass + 0.00280616 apo-ACP + 40 ADP + 40 H+ + 0.4846 PPi + 39.9972 Phosphate + 0.00280616 Dimethylbenzimidazole + 0.0250106 Peptidoglycan polymer (n-1 subunits) + 0.00280616 Cobinamide | cytosol | - | - | -
rxn10199_c0: Peptidoglycan subunit synthesis | Peptidoglycan polymer (n-1 subunits) + Undecaprenyl-diphospho-N-acetylmuramoyl--N-acetylglucosamine-L-ala-D-glu-meso-2-6-diaminopimeloyl-D-ala-D-ala <-> Bactoprenyl diphosphate + Peptidoglycan polymer (n subunits) | cytosol | - | ESZ87191.1 or ESZ87655.1 or ESZ88193.1 | -
rxn08798_c0: Lysophospholipase L1 (2-acylglycerophosphotidate, n-C14:1) (periplasm) | 1-tetradec-7-enoyl-sn-glycerol 3-phosphate + H2O -> tetradecenoate + 2 H+ + Glycerol-3-phosphate | cytosol | 3.1.1.5 | ESZ86187.1 | -
rxn10262_c0: isopentadecanoyl-CDPdiacylglycerol:sn-glycerol-3-phosphate 3-phosphatidyltransferase | Glycerol-3-phosphate + CDP-1,2-diisopentadecanoylglycerol <-> Diisopentadecanoylphosphatidylglycerophosphate + CMP | cytosol | 2.7.8.5 | ESZ86001.1 | -
rxn08817_c0: Lysophospholipase L2 (2-acylglycerophosphotidate, n-C12:0) | 2-dodecanoyl-sn-glycerol 3-phosphate + H2O <-> ddca + 2 H+ + Glycerol-3-phosphate | cytosol | 3.1.1.5 | ESZ86187.1 | -
rxn08796_c0: Lysophospholipase L1 (2-acylglycerophosphotidate, n-C12:0) (periplasm) | 1-dodecanoyl-sn-glycerol 3-phosphate + H2O <-> H+ + Glycerol-3-phosphate + ddca | cytosol | 3.1.1.5 | ESZ86187.1 | -
rxn08823_c0: Lysophospholipase L2 (2-acylglycerophosphotidate, n-C18:1) | 2-octadec-11-enoyl-sn-glycerol 3-phosphate + H2O <-> octadecenoate + 2 H+ + Glycerol-3-phosphate | cytosol | 3.1.1.5 | ESZ86187.1 | -
rxn08802_c0: Lysophospholipase L1 (2-acylglycerophosphotidate, n-C18:1) (periplasm) | 1-octadec-11-enoyl-sn-glycerol 3-phosphate + H2O <-> 2 H+ + Glycerol-3-phosphate + octadecenoate | cytosol | 3.1.1.5 | ESZ86187.1 | -
rxn10263_c0: anteisopentadecanoyl-CDPdiacylglycerol:sn-glycerol-3-phosphate 3-phosphatidyltransferase | Glycerol-3-phosphate + CDP-1,2-dianteisopentadecanoylglycerol <-> Dianteisopentadecanoylphosphatidylglycerophosphate + CMP | cytosol | 2.7.8.5 | ESZ86001.1 | -
rxn08799_c0: Lysophospholipase L1 (2-acylglycerophosphotidate, n-C16:0) (periplasm) | 1-hexadecanoyl-sn-glycerol 3-phosphate + H2O <-> 2 H+ + Glycerol-3-phosphate + Palmitate | cytosol | 3.1.1.5 | ESZ86187.1 | -
rxn09111_c0: Phosphatidylglycerol synthase (n-C16:0) | CDP-1,2-dihexadecanoylglycerol + Glycerol-3-phosphate <-> Phosphatidylglycerophosphate dihexadecanoyl + CMP | cytosol | 2.7.8.5 | ESZ86001.1 | -
rxn09114_c0: Phosphatidylglycerol synthase (n-C18:1) | CDP-1,2-dioctadec-11-enoylglycerol + Glycerol-3-phosphate <-> Phosphatidylglycerophosphate dioctadec-11-enoyl + CMP | cytosol | 2.7.8.5 | ESZ86001.1 | -
rxn08822_c0: Lysophospholipase L2 (2-acylglycerophosphotidate, n-C18:0) | 2-octadecanoyl-sn-glycerol 3-phosphate + H2O <-> ocdca + 2 H+ + Glycerol-3-phosphate | cytosol | 3.1.1.5 | ESZ86187.1 | -
rxn08801_c0: Lysophospholipase L1 (2-acylglycerophosphotidate, n-C18:0) (periplasm) | 1-octadecanoyl-sn-glycerol 3-phosphate + H2O <-> H+ + Glycerol-3-phosphate + ocdca | cytosol | 3.1.1.5 | ESZ86187.1 | -
rxn10264_c0: isohexadecanoyl-CDPdiacylglycerol:sn-glycerol-3-phosphate 3-phosphatidyltransferase | Glycerol-3-phosphate + CDP-1,2-diisohexadecanoylglycerol <-> Diisohexadecanoylphosphatidylglycerophosphate + CMP | cytosol | 2.7.8.5 | ESZ86001.1 | -
rxn08821_c0: Lysophospholipase L2 (2-acylglycerophosphotidate, n-C16:1) | 2-hexadec-9-enoyl-sn-glycerol 3-phosphate + H2O <-> 2 H+ + Glycerol-3-phosphate + hexadecenoate | cytosol | 3.1.1.5 | ESZ86187.1 | -
rxn08557_c0: glycerol-3-phosphate dehydrogenase (menaquinone-8) | Glycerol-3-phosphate + Menaquinone 8 -> Glycerone-phosphate + Menaquinol 8 | cytosol | 1.1.99.5 | ESZ87725.1 | -
rxn00743_c0: Glycerone phosphate phosphohydrolase (alkaline optimum) | H2O + Glycerone-phosphate -> Glycerone + Phosphate | cytosol | 3.1.3.1, 3.1.3.2 | ESZ85903.1 | -
rxn08527_c0: fumarate reductase | Fumarate + Menaquinol 8 <-> Succinate + Menaquinone 8 | cytosol | 1.3.99.1 | ESZ87811.1 and ESZ86997.1 and ESZ86998.1 | -
rxn08528_c0: fumarate reductase | Fumarate + 2-Demethylmenaquinol 8 <-> Succinate + 2-Demethylmenaquinone 8 | cytosol | 1.3.99.1 | ESZ87811.1 and ESZ86997.1 and ESZ86998.1 | -
rxn08976_c0: quinone reductase | 2-Demethylmenaquinone 8 + NADH + H+ -> 2-Demethylmenaquinol 8 + NAD | cytosol | 1.6.5.2, 1.6.5.3 | ESZ86858.1 or ESZ87874.1 or ESZ88436.1 or ESZ88824.1 or ESZ88191.1 or ESZ87263.1 or ESZ89064.1 | -
rxn08657_c0: Glycolate oxidase | Glycolate + 2-Demethylmenaquinone 8 -> Glyoxalate + 2-Demethylmenaquinol 8 | cytosol | - | ESZ87812.1 or ESZ87803.1 | -
rxn05734_c0: aldehyde dehydrogenase (glyoxylate, NAD) | H2O + NAD + Glyoxalate <-> Oxalate + NADH + 2 H+ | cytosol | - | ESZ85880.1 or ESZ87806.1 or ESZ87836.1 or ESZ87802.1 | -
rxn08655_c0: Glycolate oxidase | Glycolate + Ubiquinone-8 <-> Glyoxalate + Ubiquinol-8 | cytosol | - | ESZ87812.1 or ESZ87803.1 | -
rxn23589_c0: RXN-13329 | NH3 + Glyoxalate -> H2O + Iminoglycine | cytosol | - | - | -
rxn10094_c0: S-adenosylmethione:2-demethylmenaquinone methyltransferase | S-Adenosyl-L-methionine + 2-Demethylmenaquinone 8 -> S-Adenosyl-homocysteine + H+ + Menaquinone 8 | cytosol | - | - | -
rxn08971_c0: NADH dehydrogenase (menaquinone-8 & 0 protons) | Menaquinone 8 + NADH + H+ -> Menaquinol 8 + NAD | cytosol | 1.6.5.3 | ESZ86858.1 or ESZ87874.1 or ESZ88436.1 or ESZ88824.1 or ESZ88191.1 or ESZ87263.1 or ESZ89064.1 | -
rxn08336_c0: dihydroorotic acid (menaquinone-8) | S-Dihydroorotate + Menaquinone 8 -> Orotate + Menaquinol 8 | cytosol | 1.3.3.1 | ESZ86212.1 | -
rxn08793_c0: L-Lactate dehydrogenase (menaquinone) | L-Lactate + Menaquinone 8 -> Pyruvate + Menaquinol 8 | cytosol | 1.1.2.3 | ESZ86095.1 | -
rxn00460_c0: UTP:pyruvate 2-O-phosphotransferase | UTP + Pyruvate -> UDP + Phosphoenolpyruvate + H+ | cytosol | 2.7.1.40 | ESZ88040.1 | -
rxn00411_c0: CTP:pyruvate 2-O-phosphotransferase | Pyruvate + CTP -> Phosphoenolpyruvate + H+ + CDP | cytosol | 2.7.1.40 | ESZ88040.1 | -
rxn08291_c0: D-Amino acid dehydrogenase | H2O + FAD + H+ + D-Alanine <-> NH3 + Pyruvate + FADH2 | cytosol | 1.4.99.1 | ESZ86975.1 | -
rxn02185_c0: 2-Acetolactate pyruvate-lyase (carboxylating) | Pyruvate + 2-Hydroxyethyl-ThPP -> TPP + ALCTT | cytosol | 2.2.1.6 | - | -
rxn03194_c0: (S)-2-Aceto-2-hydroxybutanoate pyruvate-lyase (carboxylating) | 2-Oxobutyrate + 2-Hydroxyethyl-ThPP <-> TPP + 2-Aceto-2-hydroxybutanoate | cytosol | 2.2.1.6 | ESZ86574.1 and ESZ86575.1 | -
rxn08656_c0: Glycolate oxidase | Glycolate + Menaquinone 8 -> Glyoxalate + Menaquinol 8 | cytosol | - | ESZ87812.1 or ESZ87803.1 | -
rxn09113_c0: Phosphatidylglycerol synthase (n-C18:0) | Glycerol-3-phosphate + CDP-1,2-dioctadecanoylglycerol <-> Phosphatidylglycerophosphate dioctadecanoyl + CMP | cytosol | 2.7.8.5 | ESZ86001.1 | -
rxn09106_c0: phosphatidylglycerol phosphate phosphatase (n-C18:0) | H2O + Phosphatidylglycerophosphate dioctadecanoyl -> Phosphate + H+ + Phosphatidylglycerol dioctadecanoyl | cytosol | 3.1.3.27 | - | -
rxn10336_c0: stearoyl-cardiolipin synthase | 2 Phosphatidylglycerol dioctadecanoyl -> Glycerol + Stearoylcardiolipin (B. subtilis) | cytosol | - | - | -
rxn08820_c0: Lysophospholipase L2 (2-acylglycerophosphotidate, n-C16:0) | 2-hexadecanoyl-sn-glycerol 3-phosphate + H2O <-> 2 H+ + Glycerol-3-phosphate + Palmitate | cytosol | 3.1.1.5 | ESZ86187.1 | -
rxn09110_c0: Phosphatidylglycerol synthase (n-C14:1) | Glycerol-3-phosphate + CDP-1,2-ditetradec-7-enoylglycerol <-> Phosphatidylglycerophosphate ditetradec-7-enoyl + CMP | cytosol | 2.7.8.5 | ESZ86001.1 | -
rxn08818_c0: Lysophospholipase L2 (2-acylglycerophosphotidate, n-C14:0) | 2-tetradecanoyl-sn-glycerol 3-phosphate + H2O <-> 2 H+ + Glycerol-3-phosphate + Myristic acid | cytosol | 3.1.1.5 | ESZ86187.1 | -
rxn08668_c0: Glycerophosphodiester phosphodiesterase (Glycerophosphoserine) | Glycerophosphoserine + H2O <-> L-Serine + H+ + Glycerol-3-phosphate | cytosol | 3.1.4.46 | ESZ86083.1 | -
rxn10231_c0: isohexadecanoyl-CDPdiacylglycerol-serine O-phosphatidyltransferase | CDP-1,2-diisohexadecanoylglycerol + L-Serine -> Diisohexadecanoylphosphatidylserine + CMP + 2 H+ | cytosol | 2.7.8.8 | ESZ88162.1 | -
rxn10237_c0: isohexadecanoyl-phosphatidylserine decarboxylase | 2 H+ + Diisohexadecanoylphosphatidylserine -> Diisohexadecanoylphosphatidylethanolamine + CO2 | cytosol | 4.1.1.65 | ESZ88311.1 or ESZ88161.1 | -
rxn10228_c0: isotetradecanoyl-CDPdiacylglycerol-serine O-phosphatidyltransferase | CDP-1,2-diisotetradecanoylglycerol + L-Serine -> Diisotetradecanoylphosphatidylserine + CMP + 2 H+ | cytosol | 2.7.8.8 | ESZ88162.1 | -
rxn10234_c0: isotetradecanoyl-phosphatidylserine decarboxylase | 2 H+ + Diisotetradecanoylphosphatidylserine -> Diisotetradecanoylphosphatidylethanolamine + CO2 | cytosol | 4.1.1.65 | ESZ88311.1 or ESZ88161.1 | -
rxn00953_c0: L-Serine hydro-lyase (adding homocysteine) | Homocysteine + L-Serine <-> Cystathionine + H2O | cytosol | 4.2.1.22 | ESZ88382.1 | -
rxn00950_c0: Cystathionine L-homocysteine-lyase (deaminating) | H2O + Cystathionine -> NH3 + Pyruvate + Homocysteine | cytosol | 4.4.1.8 | ESZ86848.1 or ESZ85565.1 | -
rxn09206_c0: Phosphatidylserine syntase (n-C14:0) | CDP-1,2-ditetradecanoylglycerol + L-Serine -> phosphatidylserine ditetradecanoyl + CMP + 2 H+ | cytosol | 2.7.8.8 | ESZ88162.1 | -
rxn09198_c0: Phosphatidylserine decarboxylase (n-C14:0) | 2 H+ + phosphatidylserine ditetradecanoyl -> phosphatidylethanolamine ditetradecanoyl + CO2 | cytosol | 4.1.1.65 | ESZ88311.1 or ESZ88161.1 | -
rxn09209_c0: Phosphatidylserine syntase (n-C16:1) | CDP-1,2-dihexadec-9-enoylglycerol + L-Serine -> phosphatidylserine dihexadec-9-enoyl + CMP + 2 H+ | cytosol | 2.7.8.8 | ESZ88162.1 | -
rxn09201_c0: Phosphatidylserine decarboxylase (n-C16:1) | 2 H+ + phosphatidylserine dihexadec-9-enoyl -> phosphatidylethanolamine dihexadec-9enoyl + CO2 | cytosol | 4.1.1.65 | ESZ88311.1 or ESZ88161.1 | -
rxn10230_c0: anteisopentadecanoyl-CDPdiacylglycerol-serine O-phosphatidyltransferase | CDP-1,2-dianteisopentadecanoylglycerol + L-Serine -> Dianteisopentadecanoylphosphatidylserine + CMP + 2 H+ | cytosol | 2.7.8.8 | ESZ88162.1 | -
rxn10236_c0: anteisopentadecanoyl-phosphatidylserine decarboxylase | 2 H+ + Dianteisopentadecanoylphosphatidylserine -> Dianteisopentadecanoylphosphatidylethanolamine + CO2 | cytosol | 4.1.1.65 | ESZ88311.1 or ESZ88161.1 | -
rxn10227_c0: anteisoheptadecanoyl-CDPdiacylglycerol-serine O-phosphatidyltransferase | CDP-1,2-dianteisoheptadecanoylglycerol + L-Serine -> Dianteisoheptadecanoylphosphatidylserine + CMP + 2 H+ | cytosol | 2.7.8.8 | ESZ88162.1 | -
rxn10233_c0: anteisoheptadecanoyl-phosphatidylserine decarboxylase | 2 H+ + Dianteisoheptadecanoylphosphatidylserine -> Dianteisoheptadecanoylphosphatidylethanolamine + CO2 | cytosol | 4.1.1.65 | ESZ88311.1 or ESZ88161.1 | -
rxn09210_c0: Phosphatidylserine syntase (n-C18:0) | L-Serine + CDP-1,2-dioctadecanoylglycerol -> CMP + 2 H+ + phosphatidylserine dioctadecanoyl | cytosol | 2.7.8.8 | ESZ88162.1 | -
rxn09202_c0: Phosphatidylserine decarboxylase (n-C18:0) | phosphatidylserine dioctadecanoyl + 2 H+ -> phosphatidylethanolamine dioctadecanoyl + CO2 | cytosol | 4.1.1.65 | ESZ88311.1 or ESZ88161.1 | -
rxn09205_c0: Phosphatidylserine syntase (n-C12:0) | L-Serine + CDP-1,2-didodecanoylglycerol -> CMP + 2 H+ + phosphatidylserine didodecanoyl | cytosol | 2.7.8.8 | ESZ88162.1 | -
rxn09197_c0: Phosphatidylserine decarboxylase (n-C12:0) | phosphatidylserine didodecanoyl + 2 H+ -> phosphatidylethanolamine didodecanoyl + CO2 | cytosol | 4.1.1.65 | ESZ88311.1 or ESZ88161.1 | -
rxn10229_c0: isopentadecanoyl-CDPdiacylglycerol-serine O-phosphatidyltransferase | L-Serine + CDP-1,2-diisopentadecanoylglycerol -> CMP + 2 H+ + Diisopentadecanoylphosphatidylserine | cytosol | 2.7.8.8 | ESZ88162.1 | -
rxn10235_c0: isopentadecanoyl-phosphatidylserine decarboxylase | Diisopentadecanoylphosphatidylserine + 2 H+ -> Diisopentadecanoylphosphatidylethanolamine + CO2 | cytosol | 4.1.1.65 | ESZ88311.1 or ESZ88161.1 | -
rxn10226_c0: isoheptadecanoyl-CDPdiacylglycerol-serine O-phosphatidyltransferase | CDP-1,2-diisoheptadecanoylglycerol + L-Serine -> Diisoheptadecanoylphosphatidylserine + CMP + 2 H+ | cytosol | 2.7.8.8 | ESZ88162.1 | -
rxn10232_c0: isoheptadecanoyl-phosphatidylserine decarboxylase | 2 H+ + Diisoheptadecanoylphosphatidylserine -> Diisoheptadecanoylphosphatidylethanolamine + CO2 | cytosol | 4.1.1.65 | ESZ88311.1 or ESZ88161.1 | -
rxn09211_c0: Phosphatidylserine syntase (n-C18:1) | L-Serine + CDP-1,2-dioctadec-11-enoylglycerol -> phosphatidylserine dioctadec-11-enoyl + CMP + 2 H+ | cytosol | 2.7.8.8 | ESZ88162.1 | -
rxn09203_c0: Phosphatidylserine decarboxylase (n-C18:1) | 2 H+ + phosphatidylserine dioctadec-11-enoyl -> phosphatidylethanolamine dioctadec-11-enoyl + CO2 | cytosol | 4.1.1.65 | ESZ88311.1 or ESZ88161.1 | -
rxn09207_c0: Phosphatidylserine syntase (n-C14:1) | L-Serine + CDP-1,2-ditetradec-7-enoylglycerol -> CMP + 2 H+ + phosphatidylserine ditetradec-7-enoyl | cytosol | 2.7.8.8 | ESZ88162.1 | -
rxn09199_c0: Phosphatidylserine decarboxylase (n-C14:1) | phosphatidylserine ditetradec-7-enoyl + 2 H+ -> phosphatidylethanolamine ditetradec-7-enoyl + CO2 | cytosol | 4.1.1.65 | ESZ88311.1 or ESZ88161.1 | -
rxn09208_c0: Phosphatidylserine syntase (n-C16:0) | L-Serine + CDP-1,2-dihexadecanoylglycerol -> CMP + 2 H+ + phosphatidylserine dihexadecanoyl | cytosol | 2.7.8.8 | ESZ88162.1 | -
rxn09200_c0: Phosphatidylserine decarboxylase (n-C16:0) | phosphatidylserine dihexadecanoyl + 2 H+ -> CO2 + phosphatidylethanolamine dihexadecanoyl | cytosol | 4.1.1.65 | ESZ88311.1 or ESZ88161.1 | -
rxn08119_c0: apolipoprotein N-acyltransferase (phosphatidylethanolamine, periplasm) | applipoprotein + phosphatidylethanolamine dihexadecanoyl <-> Lipoprotein + H+ + 2-Acyl-sn-glycero-3-phosphoethanolamine (n-C16:0) | cytosol | - | ESZ85440.1 | -
rxn08120_c0: apolipoprotein N-acyltransferase (phosphatidylglycerol, periplasm) | Phosphatidylglycerol dihexadecanoyl + applipoprotein <-> 2-Acyl-sn-glycero-3-phosphoglycerol hexadecanoyl + H+ + Lipoprotein | cytosol | - | ESZ85440.1 | -
rxn08848_c0: Lysophospholipase L2 (2-acylglycerophosphoglycerol, n-C16:0) | H2O + 2-Acyl-sn-glycero-3-phosphoglycerol hexadecanoyl <-> H+ + Palmitate + Glycerophosphoglycerol | cytosol | 3.1.1.5 | ESZ86187.1 | -
rxn08841_c0: Lysophospholipase L2 (2-acylglycerophosphoethanolamine, n-C16:0) | 2-Acyl-sn-glycero-3-phosphoethanolamine (n-C16:0) + H2O <-> Palmitate + H+ + Glycerophosphoethanolamine | cytosol | 3.1.1.5 | ESZ86187.1 | -
rxn08813_c0: Lysophospholipase L1 (2-acylglycerophosphoglycerol, n-C16:0) (periplasm) | 1-Acyl-sn-glycero-3-phosphoglycerol hexadecanoyl + H2O <-> H+ + Palmitate + Glycerophosphoglycerol | cytosol | 3.1.1.5 | ESZ86187.1 | -
rxn08806_c0: Lysophospholipase L1 (2-acylglycerophosphoethanolamine, n-C16:0) (periplasm) | 1-Acyl-sn-glycero-3-phosphoethanolamine hexadecanoyl + H2O <-> H+ + Palmitate + Glycerophosphoethanolamine | cytosol | 3.1.1.5 | ESZ86187.1 | -
rxn08807_c0: Lysophospholipase L1 (2-acylglycerophosphoethanolamine, n-C16:1) (periplasm) | 1-Acyl-sn-glycero-3-phosphoethanolamine hexadec-9-enoyl + H2O <-> Glycerophosphoethanolamine + hexadecenoate + H+ | cytosol | 3.1.1.5 | ESZ86187.1 | -
rxn08838_c0: Lysophospholipase L2 (2-acylglycerophosphoethanolamine, n-C12:0) | 2-Acyl-sn-glycero-3-phosphoethanolamine dodecanoyl + H2O <-> H+ + Glycerophosphoethanolamine + ddca | cytosol | 3.1.1.5 | ESZ86187.1 | -
rxn08809_c0: Lysophospholipase L1 (2-acylglycerophosphoethanolamine, n-C18:1) (periplasm) | L-2-Lysophosphatidylethanolamine + H2O <-> H+ + Glycerophosphoethanolamine + octadecenoate | cytosol | 3.1.1.5 | ESZ86187.1 | -
rxn08844_c0: Lysophospholipase L2 (2-acylglycerophosphoethanolamine, n-C18:1) | 2-Acyl-sn-glycero-3-phosphoethanolamine octadec-11-enoyl + H2O <-> H+ + Glycerophosphoethanolamine + octadecenoate | cytosol | 3.1.1.5 | ESZ86187.1 | -
rxn08839_c0: Lysophospholipase L2 (2-acylglycerophosphoethanolamine, n-C14:0) | 2-Acyl-sn-glycero-3-phosphoethanolamine tetradecanoyl + H2O <-> Myristic acid + H+ + Glycerophosphoethanolamine | cytosol | 3.1.1.5 | ESZ86187.1 | -
rxn08843_c0: Lysophospholipase L2 (2-acylglycerophosphoethanolamine, n-C18:0) | 2-Acyl-sn-glycero-3-phosphoethanolamine (n-C18:0) + H2O <-> H+ + Glycerophosphoethanolamine + ocdca | cytosol | 3.1.1.5 | ESZ86187.1 | -
rxn08804_c0: Lysophospholipase L1 (2-acylglycerophosphoethanolamine, n-C14:0) (periplasm) | 1-Acyl-sn-glycero-3-phosphoethanolamine tetradecanoyl + H2O <-> H+ + Glycerophosphoethanolamine + Myristic acid | cytosol | 3.1.1.5 | ESZ86187.1 | -
rxn08803_c0: Lysophospholipase L1 (2-acylglycerophosphoethanolamine, n-C12:0) (periplasm) | 1-Acyl-sn-glycero-3-phosphoethanolamine dodecanoyl + H2O <-> H+ + Glycerophosphoethanolamine + ddca | cytosol | 3.1.1.5 | ESZ86187.1 | -
rxn08805_c0: Lysophospholipase L1 (2-acylglycerophosphoethanolamine, n-C14:1) (periplasm) | 1-Acyl-sn-glycero-3-phosphoethanolamine tetradec-7-enoyl + H2O <-> H+ + Glycerophosphoethanolamine + tetradecenoate | cytosol | 3.1.1.5 | ESZ86187.1 | -
rxn08842_c0: Lysophospholipase L2 (2-acylglycerophosphoethanolamine, n-C16:1) | 2-Acyl-sn-glycero-3-phosphoethanolamine hexadec-9-enoyl + H2O <-> H+ + Glycerophosphoethanolamine + hexadecenoate | cytosol | 3.1.1.5 | ESZ86187.1 | -
rxn08814_c0: Lysophospholipase L1 (2-acylglycerophosphoglycerol, n-C16:1) (periplasm) | 1-Acyl-sn-glycero-3-phosphoglycerol hexadec-9-enoyl + H2O <-> H+ + Glycerophosphoglycerol + hexadecenoate | cytosol | 3.1.1.5 | ESZ86187.1 | -
rxn08669_c0: Glycerophosphodiester phosphodiesterase (Glycerophosphoglycerol) | Glycerophosphoglycerol + H2O -> Glycerol + H+ + Glycerol-3-phosphate | cytosol | 3.1.4.46 | ESZ86083.1 | -
rxn10260_c0: anteisoheptadecanoyl-CDPdiacylglycerol:sn-glycerol-3-phosphate 3-phosphatidyltransferase | Glycerol-3-phosphate + CDP-1,2-dianteisoheptadecanoylglycerol <-> Dianteisoheptadecanoylphosphatidylglycerophosphate + CMP | cytosol | 2.7.8.5 | ESZ86001.1 | -
rxn09109_c0: Phosphatidylglycerol synthase (n-C14:0) | Glycerol-3-phosphate + CDP-1,2-ditetradecanoylglycerol <-> Phosphatidylglycerophosphate ditetradecanoyl + CMP | cytosol | 2.7.8.5 | ESZ86001.1 | -
rxn10259_c0: isoheptadecanoyl-CDPdiacylglycerol:sn-glycerol-3-phosphate 3-phosphatidyltransferase | Glycerol-3-phosphate + CDP-1,2-diisoheptadecanoylglycerol <-> Diisoheptadecanoylphosphatidylglycerophosphate + CMP | cytosol | 2.7.8.5 | ESZ86001.1 | -
rxn08549_c0: glycerol-3-phosphate acyltransferase (C16:0) | Palmitoyl-ACP + 2 H+ + Glycerol-3-phosphate -> ACP + 1-hexadecanoyl-sn-glycerol 3-phosphate | cytosol | 2.3.1.15 | ESZ88835.1 or ESZ88677.1 | -
rxn08800_c0: Lysophospholipase L1 (2-acylglycerophosphotidate, n-C16:1) (periplasm) | 1-hexadec-9-enoyl-sn-glycerol 3-phosphate + H2O <-> 2 H+ + Glycerol-3-phosphate + hexadecenoate | cytosol | 3.1.1.5 | ESZ86187.1 | -
rxn10261_c0: isotetradecanoyl-CDPdiacylglycerol:sn-glycerol-3-phosphate 3-phosphatidyltransferase | Glycerol-3-phosphate + CDP-1,2-diisotetradecanoylglycerol <-> Diisotetradecanoylphosphatidylglycerophosphate + CMP | cytosol | 2.7.8.5 | ESZ86001.1 | -
rxn08797_c0: Lysophospholipase L1 (2-acylglycerophosphotidate, n-C14:0) (periplasm) | H2O + 1-tetradecanoyl-sn-glycerol 3-phosphate <-> H+ + Glycerol-3-phosphate + Myristic acid | cytosol | 3.1.1.5 | ESZ86187.1 | -
rxn09108_c0: Phosphatidylglycerol synthase (n-C12:0) | Glycerol-3-phosphate + CDP-1,2-didodecanoylglycerol <-> Phosphatidylglycerophosphate didodecanoyl + CMP | cytosol | 2.7.8.5 | ESZ86001.1 | -
rxn09112_c0: Phosphatidylglycerol synthase (n-C16:1) | Glycerol-3-phosphate + CDP-1,2-dihexadec-9-enoylglycerol <-> Phosphatidylglycerophosphate dihexadec-9-enoyl + CMP | cytosol | 2.7.8.5 | ESZ86001.1 | -
rxn08846_c0: Lysophospholipase L2 (2-acylglycerophosphoglycerol, n-C14:0) | 2-Acyl-sn-glycero-3-phosphoglycerol tetradecanoyl + H2O <-> H+ + Glycerophosphoglycerol + Myristic acid | cytosol | 3.1.1.5 | ESZ86187.1 | -
rxn08845_c0: Lysophospholipase L2 (2-acylglycerophosphoglycerol, n-C12:0) | 2-Acyl-sn-glycero-3-phosphoglycerol dodecanoyl + H2O <-> H+ + ddca + Glycerophosphoglycerol | cytosol | 3.1.1.5 | ESZ86187.1 | -
rxn08810_c0: Lysophospholipase L1 (2-acylglycerophosphoglycerol, n-C12:0) (periplasm) | 1-Acyl-sn-glycero-3-phosphoglycerol dodecanoyl + H2O <-> H+ + ddca + Glycerophosphoglycerol | cytosol | 3.1.1.5 | ESZ86187.1 | -
rxn08815_c0: Lysophospholipase L1 (2-acylglycerophosphoglycerol, n-C18:0) (periplasm) | 1-Acyl-sn-glycero-3-phosphoglycerol octadecanoyl + H2O <-> H+ + ocdca + Glycerophosphoglycerol | cytosol | 3.1.1.5 | ESZ86187.1 | -
rxn08850_c0: Lysophospholipase L2 (2-acylglycerophosphoglycerol, n-C18:0) | 2-Acyl-sn-glycero-3-phosphoglycerol octadecanoyl + H2O <-> H+ + ocdca + Glycerophosphoglycerol | cytosol | 3.1.1.5 | ESZ86187.1 | -
rxn08812_c0: Lysophospholipase L1 (2-acylglycerophosphoglycerol, n-C14:1) (periplasm) | 1-Acyl-sn-glycero-3-phosphoglycerol tetradec-7-enoyl + H2O <-> H+ + Glycerophosphoglycerol + tetradecenoate | cytosol | 3.1.1.5 | ESZ86187.1 | -
rxn08851_c0: Lysophospholipase L2 (2-acylglycerophosphoglycerol, n-C18:1) | 2-Acyl-sn-glycero-3-phosphoglycerol octadec-11-enoyl + H2O <-> H+ + Glycerophosphoglycerol + octadecenoate | cytosol | 3.1.1.5 | ESZ86187.1 | -
rxn08811_c0: Lysophospholipase L1 (2-acylglycerophosphoglycerol, n-C14:0) (periplasm) | 1-Acyl-sn-glycero-3-phosphoglycerol tetradecanoyl + H2O <-> H+ + Glycerophosphoglycerol + Myristic acid | cytosol | 3.1.1.5 | ESZ86187.1 | -
rxn08816_c0: Lysophospholipase L1 (2-acylglycerophosphoglycerol, n-C18:1) (periplasm) | 1-Acyl-sn-glycero-3-phosphoglycerol octadec-11-enoyl + H2O <-> H+ + Glycerophosphoglycerol + octadecenoate | cytosol | 3.1.1.5 | ESZ86187.1 | -
rxn08849_c0: Lysophospholipase L2 (2-acylglycerophosphoglycerol, n-C16:1) | 2-Acyl-sn-glycero-3-phosphoglycerol hexadec-9-enoyl + H2O <-> H+ + Glycerophosphoglycerol + hexadecenoate | cytosol | 3.1.1.5 | ESZ86187.1 | -
rxn09450_c0: fatty-acid--CoA ligase (hexadecenoate), peroxisomal | ATP + CoA + hexadecenoate -> Hexadecenoyl-CoA + PPi + AMP | cytosol | - | ESZ88241.1 or ESZ88108.1 or ESZ88797.1 or ESZ86620.1 or ESZ86356.1 or ESZ87161.1 or ESZ88124.1 or ESZ88905.1 or ESZ85757.1 or ESZ87550.1 or ESZ87757.1 or ESZ88805.1 | -
rxn09448_c0: fatty-acid--CoA ligase (octadecenoate) | ATP + CoA + octadecenoate -> Octadecenoyl-CoA + PPi + AMP | cytosol | - | ESZ88241.1 or ESZ88108.1 or ESZ88797.1 or ESZ86620.1 or ESZ86356.1 or ESZ87161.1 or ESZ88124.1 or ESZ88905.1 or ESZ85757.1 or ESZ87550.1 or ESZ87757.1 or ESZ88805.1 | -
rxn13783_c0: DNA replication | -> DNA replication | cytosol | - | (ESZ85664.1 and ESZ85391.1 and ESZ87048.1 and ESZ88219.1 and ESZ85914.1 and ESZ85759.1 and ESZ88535.1 and ESZ85913.1 and ESZ88153.1 and ESZ86115.1 and ESZ86509.1 and ESZ87253.1) or ESZ87302.1 or ESZ88560.1 or ESZ85697.1 | -
rxn12637_c0: aminopeptidase | gly-asp-L + H2O <-> L-Aspartate + Glycine | cytosol | 3.4.13.18 | ESZ87301.1 or ESZ87261.1 or ESZ87414.1 or ESZ87414.1 or ESZ86966.1 or ESZ87027.1 or ESZ87399.1 | -
rxn12846_c0: Gly-Phe aminopeptidase | Gly-Phe + H2O <-> L-Phenylalanine + Glycine | cytosol | 3.4.11.2 | ESZ87301.1 or ESZ87261.1 or ESZ87414.1 or ESZ87414.1 or ESZ86966.1 or ESZ87027.1 or ESZ87399.1 | -
rxn12641_c0: aminopeptidase | H2O + L-alanylglycine <-> Glycine + L-Alanine | cytosol | 3.4.13.18 | ESZ87301.1 or ESZ87261.1 or ESZ87414.1 or ESZ87414.1 or ESZ86966.1 or ESZ87027.1 or ESZ87399.1 | -
rxn12847_c0: Gly-Try aminopeptidase | Gly-Tyr + H2O <-> L-Tyrosine + Glycine | cytosol | 3.4.11.2 | ESZ87301.1 or ESZ87261.1 or ESZ87414.1 or ESZ87414.1 or ESZ86966.1 or ESZ87027.1 or ESZ87399.1 | -
rxn12646_c0: aminopeptidase | Gly-Gln + H2O <-> Glycine + L-Glutamine | cytosol | 3.4.13.18 | ESZ87301.1 or ESZ87261.1 or ESZ87414.1 or ESZ87414.1 or ESZ86966.1 or ESZ87027.1 or ESZ87399.1 | -
rxn12844_c0: Gly-Cys aminopeptidase | Gly-Cys + H2O <-> Glycine + L-Cysteine | cytosol | 3.4.11.2 | ESZ87301.1 or ESZ87261.1 or ESZ87414.1 or ESZ87414.1 or ESZ86966.1 or ESZ87027.1 or ESZ87399.1 | -
rxn12634_c0: methionyl aminopeptidase | gly-glu-L + H2O <-> L-Glutamate + Glycine | cytosol | - | ESZ87301.1 or ESZ87261.1 or ESZ87414.1 or ESZ87414.1 or ESZ86966.1 or ESZ87027.1 or ESZ87399.1 | -
rxn12640_c0: methionyl aminopeptidase | H2O + ala-L-glu-L <-> L-Glutamate + L-Alanine | cytosol | - | ESZ87301.1 or ESZ87261.1 or ESZ87414.1 or ESZ87414.1 or ESZ86966.1 or ESZ87027.1 or ESZ87399.1 | -
rxn02792_c0: gamma-glutamyltranspeptidase family protein | L-Glutamate + H+ + L-3-Cyanoalanine -> gamma-Glutamyl-3-aminopropiononitrile + H2O + CO2 | cytosol | 2.3.2.2 | ESZ86210.1 | -
rxn12644_c0: methionyl aminopeptidase | H2O + ala-L-Thr-L <-> L-Threonine + L-Alanine | cytosol | - | ESZ87301.1 or ESZ87261.1 or ESZ87414.1 or ESZ87414.1 or ESZ86966.1 or ESZ87027.1 or ESZ87399.1 | -
rxn12639_c0: aminopeptidase | Ala-Gln + H2O <-> L-Alanine + L-Glutamine | cytosol | 3.4.13.18 | ESZ87301.1 or ESZ87261.1 or ESZ87414.1 or ESZ87414.1 or ESZ86966.1 or ESZ87027.1 or ESZ87399.1 | -
rxn12633_c0: aminopeptidase | H2O + ala-L-asp-L <-> L-Alanine + L-Aspartate | cytosol | 3.4.13.18 | ESZ87301.1 or ESZ87261.1 or ESZ87414.1 or ESZ87414.1 or ESZ86966.1 or ESZ87027.1 or ESZ87399.1 | -
rxn12642_c0: aminopeptidase | Ala-His + H2O <-> L-Alanine + L-Histidine | cytosol | 3.4.13.18 | ESZ87301.1 or ESZ87261.1 or ESZ87414.1 or ESZ87414.1 or ESZ86966.1 or ESZ87027.1 or ESZ87399.1 | -
rxn12636_c0: methionyl aminopeptidase | met-L-ala-L + H2O + H+ <-> L-Alanine + L-Methionine | cytosol | - | ESZ87301.1 or ESZ87261.1 or ESZ87414.1 or ESZ87414.1 or ESZ86966.1 or ESZ87027.1 or ESZ87399.1 | -
rxn11251_c0: UDP-N-acetylmuramate-alanine ligase | ATP + L-Alanine + UDP-MurNAc -> H2O + ADP + Phosphate + UDP-N-acetylmuramoyl-L-alanine | cytosol | - | - | -
rxn07439_c0: L-methionine:thioredoxin-disulfide S-oxidoreductase [L-methionine (R)-S-oxide-forming] | H2O + L-Methionine + trdox <-> L-Methionine (R)-S-oxide + trdrd | cytosol | 1.8.4.14 | ESZ86782.1 | -
rxn05733_c0: O3-acetyl-L-serine:thiosulfate 2-amino-2-carboxyethyltransferase (reducing, L-cysteine-forming) | H2S2O3 + trdrd + O-Acetyl-L-serine -> Sulfite + trdox + Acetate + H+ + L-Cysteine | cytosol | 2.5.1.47, 2.5.1.49 | ESZ88685.1 | -
rxn00625_c0: rxn00625 | S + Sulfite -> H2S2O3 | cytosol | - | - | -
rxn07438_c0: peptide-methionine:thioredoxin-disulfide S-oxidoreductase | Peptide-L-methionine + H2O + trdox <-> Peptide-L-methionine (R)-S-oxide + trdrd | cytosol | 1.8.4.12 | ESZ86027.1 or ESZ88403.1 | -
rxn05256_c0: AMP,sulfite:thioredoxin-disulfide oxidoreductase(adenosine-5'-phosphosulfate-forming) | APS + trdrd -> AMP + H+ + Sulfite + trdox | cytosol | 1.8.4.10 | ESZ85419.1 | -
rxn09296_c0: hydrogen peroxide reductase (thioredoxin) | H2O2 + trdrd -> 2 H2O + trdox | cytosol | 1.11.1.- | ESZ87445.1 | -
rxn12635_c0: aminopeptidase | H2O + Gly-Met <-> Glycine + L-Methionine | cytosol | 3.4.13.18 | ESZ87301.1 or ESZ87261.1 or ESZ87414.1 or ESZ87414.1 or ESZ86966.1 or ESZ87027.1 or ESZ87399.1 | -
rxn12845_c0: Gly-Leu aminopeptidase | Gly-Leu + H2O <-> Glycine + L-Leucine | cytosol | 3.4.11.2 | ESZ87301.1 or ESZ87261.1 or ESZ87414.1 or ESZ87414.1 or ESZ86966.1 or ESZ87027.1 or ESZ87399.1 | -
rxn12645_c0: methionyl aminopeptidase | H2O + gly-asn-L <-> Glycine + L-Asparagine | cytosol | - | ESZ87301.1 or ESZ87261.1 or ESZ87414.1 or ESZ87414.1 or ESZ86966.1 or ESZ87027.1 or ESZ87399.1 | -
rxn04989_c0: L-phenylalanine,tetrahydrobiopterin:oxygen oxidoreductase(4-hydroxylating) | O2 + L-Phenylalanine + Tetrahydrobiopterin -> 4a-Hydroxytetrahydrobiopterin + L-Tyrosine | cytosol | 1.14.16.1 | ESZ87102.1 | -
rxn03236_c0: 4a-hydroxytetrahydrobiopterin hydro-lyase | 4a-Hydroxytetrahydrobiopterin <-> H2O + Dihydrobiopterin | cytosol | 4.2.1.96 | ESZ85433.1 | -
rxn09240_c0: Sulfate adenyltransferase | GTP + Sulfate + H2O + ATP -> GDP + APS + Phosphate + PPi + H+ | cytosol | - | ESZ85888.1 and ESZ85887.1 | -
rxn08172_c0: L-allo-threonine dehydrogenase | L-Allothreonine + NADP <-> L-2-Amino-acetoacetate + NADPH + H+ | cytosol | - | ESZ87899.1 | -